Glycine, serine and threonine metabolism in Pseudomonas aeruginosa
Subsystem of Pseudomonas_aeruginosa_F9670_SEED_model (liaochen1988/Source_code_for_Pseudomonas_Metabolomics_Paper), a genome-scale metabolic model of Pseudomonas aeruginosa. It holds 32 reactions and 58 genes.
The model file names no subsystems; reactions are grouped by the subsystem or pathway that their identifiers have in BiGG, VMH, KEGG or MetaCyc, so a group may be only a fragment of its pathway.

reaction | equation | compartment | EC | gene rule | PMID
rxn00337_c0: ATP:L-aspartate 4-phosphotransferase | ATP + L-Aspartate <=> ADP + 4-Phospho-L-aspartate | cytosol_0 | 2.7.2.4 | fig|287.6615.peg.4562 | -
rxn01643_c0: L-Aspartate-4-semialdehyde:NADP+ oxidoreductase (phosphorylating) | NADPH + H+ + 4-Phospho-L-aspartate => NADP + Phosphate + L-Aspartate4-semialdehyde | cytosol_0 | 1.2.1.11 | fig|287.6615.peg.1922 or fig|287.6615.peg.1922 | -
rxn01301_c0: L-Homoserine:NAD+ oxidoreductase | NAD + L-Homoserine <=> NADH + H+ + L-Aspartate4-semialdehyde | cytosol_0 | 1.1.1.3 | fig|287.6615.peg.1289 or fig|287.6615.peg.1289 | -
rxn01302_c0: L-Homoserine:NADP+ oxidoreductase | NADP + L-Homoserine <=> NADPH + H+ + L-Aspartate4-semialdehyde | cytosol_0 | 1.1.1.3 | fig|287.6615.peg.1289 or fig|287.6615.peg.1289 | -
rxn01102_c0: ATP:(R)-glycerate 3-phosphotransferase | ATP + Glycerate <=> ADP + H+ + 3-Phosphoglycerate | cytosol_0 | 2.7.1.31 | fig|287.6615.peg.4023 or fig|287.6615.peg.4414 or fig|287.6615.peg.6446 | -
rxn01101_c0: 3-Phospho-D-glycerate:NAD+ 2-oxidoreductase | NAD + 3-Phosphoglycerate <=> NADH + H+ + 3-Phosphonooxypyruvate | cytosol_0 | 1.1.1.95 | fig|287.6615.peg.354 or fig|287.6615.peg.3995 | -
rxn02914_c0: 3-Phosphoserine:2-oxoglutarate aminotransferase | 2-Oxoglutarate + phosphoserine <=> L-Glutamate + 3-Phosphonooxypyruvate | cytosol_0 | 2.6.1.52 | fig|287.6615.peg.1879 | -
rxn01013_c0: D-Glycerate:NADP+ 2-oxidoreductase | NADP + Glycerate <=> NADPH + H+ + Hydroxypyruvate | cytosol_0 | 1.1.1.79, 1.1.1.81 | fig|287.6615.peg.1111 or fig|287.6615.peg.1111 | -
rxn01011_c0: D Glycerate NAD 2 oxidoreductase | NAD + Glycerate <=> NADH + H+ + Hydroxypyruvate | cytosol_0 | 1.1.1.26, 1.1.1.29, 1.1.1.81 | fig|287.6615.peg.1111 or fig|287.6615.peg.1111 or fig|287.6615.peg.5446 or fig|287.6615.peg.1111 | -
rxn01300_c0: ATP:L-homoserine O-phosphotransferase | ATP + L-Homoserine <=> ADP + H+ + O-Phospho-L-homoserine | cytosol_0 | 2.7.1.39 | fig|287.6615.peg.6425 or fig|287.6615.peg.3660 | -
rxn01069_c0: O phospho L homoserine phosphate lyase adding waterL threonine forming | H2O + O-Phospho-L-homoserine => Phosphate + L-Threonine | cytosol_0 | 4.2.3.1, 4.2.99.2 | fig|287.6615.peg.1290 | -
rxn00737_c0: L threonine ammonia lyase 2 oxobutanoate forming | L-Threonine => NH3 + 2-Oxobutyrate | cytosol_0 | 4.3.1.19 | fig|287.6615.peg.371 or fig|287.6615.peg.3964 | -
rxn00541_c0: L threonine acetaldehyde lyase glycine forming | L-Threonine <=> Glycine + Acetaldehyde | cytosol_0 | 4.1.2.5 | fig|287.6615.peg.6336 or fig|287.6615.peg.4565 | -
rxn00692_c0: 5,10-Methylenetetrahydrofolate:glycine hydroxymethyltransferase | H2O + Glycine + 5-10-Methylenetetrahydrofolate <=> L-Serine + Tetrahydrofolate | cytosol_0 | 2.1.2.1 | (fig|287.6615.peg.6338 or fig|287.6615.peg.2793 or fig|287.6615.peg.5418) or fig|287.6615.peg.1481 | -
rxn00165_c0: L-serine ammonia-lyase | L-Serine => NH3 + Pyruvate | cytosol_0 | 4.2.1.13, 4.3.1.17, 4.3.1.19 | (fig|287.6615.peg.6301 or fig|287.6615.peg.2794) and (fig|287.6615.peg.2794 or fig|287.6615.peg.6301) | -
rxn05909_c0: L serine hydro lyase adding hydrogen sulfide L cysteine forming | L-Serine + H+ + H2S <=> H2O + L-Cysteine | cytosol_0 | 4.2.1.22 | fig|287.6615.peg.443 | -
rxn01964_c0: L serine hydro lyase adding 1 C indol 3 ylglycerol 3 phosphate L tryptophan and glyceraldehyde 3 phosphate forming | L-Serine + Indoleglycerol phosphate => H2O + L-Tryptophan + Glyceraldehyde3-phosphate | cytosol_0 | 4.2.1.20 | (fig|287.6615.peg.43 and fig|287.6615.peg.44) or fig|287.6615.peg.6157 | -
rxn06600_c0: S aminomethyldihydrolipoylprotein 6S tetrahydrofolate aminomethyltransferase ammonia forming | Tetrahydrofolate + S-Aminomethyldihydrolipoylprotein => NH3 + 5-10-Methylenetetrahydrofolate + Dihydrolipolprotein | cytosol_0 | 2.1.2.10 | ((fig|287.6615.peg.6125 or fig|287.6615.peg.2795) and (fig|287.6615.peg.2790 or fig|287.6615.peg.6124)) or fig|287.6615.peg.4520 | -
rxn06493_c0: dihydrolipoylprotein:NAD+ oxidoreductase | NAD + Dihydrolipolprotein <=> NADH + H+ + Lipoylprotein | cytosol_0 | 1.8.1.4 | fig|287.6615.peg.5690 or ((fig|287.6615.peg.2791 or fig|287.6615.peg.2792 or fig|287.6615.peg.6123) and (fig|287.6615.peg.2790 or fig|287.6615.peg.6124)) or ((fig|287.6615.peg.6124 or fig|287.6615.peg.2790) and unknown genes | -
rxn06377_c0: glycine lipoylprotein oxidoreductase decarboxylating and acceptor aminomethylating | Glycine + H+ + Lipoylprotein => CO2 + S-Aminomethyldihydrolipoylprotein | cytosol_0 | 1.4.4.2 | fig|287.6615.peg.2791 or fig|287.6615.peg.2792 or fig|287.6615.peg.6123 | -
rxn00269_c0: glycine oxygen oxidoreductase deaminating | H2O + O2 + Glycine => NH3 + H2O2 + Glyoxalate | cytosol_0 | 1.4.3.19, 1.4.3.2, 1.4.3.3 | fig|287.6615.peg.5360 | -
rxn00404_c0: L-Arginine:glycine amidinotransferase | Glycine + L-Arginine <=> Ornithine + Glycocyamine | cytosol_0 | 2.1.4.1 | fig|287.6615.peg.2262 | -
rxn00599_c0: Succinyl-CoA:glycine C-succinyl-transferase(decarboxylating) | Glycine + Succinyl-CoA + H+ => CO2 + CoA + 5-Aminolevulinate | cytosol_0 | 2.3.1.37 | unknown gene | -
rxn00420_c0: O phospho L serine phosphohydrolase | H2O + phosphoserine => Phosphate + L-Serine | cytosol_0 | 3.1.3.3 | fig|287.6615.peg.6480 or fig|287.6615.peg.4308 or fig|287.6615.peg.376 or fig|287.6615.peg.1786 or fig|287.6615.peg.3660 or fig|287.6615.peg.6209 or fig|287.6615.peg.5824 | -
rxn12191_c0: rxn12191 | NADP + Choline <=> NADPH + H+ + Betaine aldehyde | cytosol_0 | 1.1.1.-, 1.1.1.1 | fig|287.6615.peg.3396 or fig|287.6615.peg.3234 or fig|287.6615.peg.2980 or fig|287.6615.peg.6350 or fig|287.6615.peg.6096 or fig|287.6615.peg.4304 | -
rxn01867_c0: p-cumic alcohol:NAD+ oxidoreductase | H2O + NAD + Betaine aldehyde => NADH + 2 H+ + BET | cytosol_0 | 1.2.1.8 | fig|287.6615.peg.6294 | -
rxn01868_c0: p-Cumic alcohol:NADP+ oxidoreductase | H2O + NADP + Betaine aldehyde => NADPH + 2 H+ + BET | cytosol_0 | 1.2.1.8 | fig|287.6615.peg.6294 | -
rxn10770_c0: choline dehydrogenase | NAD + Choline <=> NADH + H+ + Betaine aldehyde | cytosol_0 | 1.1.1.1 | fig|287.6615.peg.6293 or (fig|287.6615.peg.3234 or fig|287.6615.peg.3396 or fig|287.6615.peg.6096 or fig|287.6615.peg.6350 or fig|287.6615.peg.2980 or fig|287.6615.peg.4304) | -
rxn00742_c0: L cystathionine cysteine lyase deaminating 2 oxobutanoate forming | H2O + Cystathionine => NH3 + L-Cysteine + 2-Oxobutyrate | cytosol_0 | 4.4.1.1 | fig|287.6615.peg.444 | -
rxn00166_c0: D-serine ammonia-lyase | D-Serine => NH3 + Pyruvate | cytosol_0 | 4.3.1.18 | fig|287.6615.peg.1669 | -
rxn01142_c0: Creatine amidinohydrolase | H2O + Creatine <=> Urea + Sarcosine | cytosol_0 | 3.5.3.3 | fig|287.6615.peg.4105 | -
rxn00433_c0: Sarcosine:oxygen oxidoreductase (demethylating) | H2O + O2 + Sarcosine => H2O2 + Glycine + Formaldehyde | cytosol_0 | 1.5.3.1 | fig|287.6615.peg.6341 and fig|287.6615.peg.6339 | -

Genes: fig|287.6615.peg.6294, fig|287.6615.peg.6301, fig|287.6615.peg.2794, fig|287.6615.peg.5690, fig|287.6615.peg.2791, fig|287.6615.peg.2792, fig|287.6615.peg.6123, fig|287.6615.peg.2790, fig|287.6615.peg.6124, fig|287.6615.peg.4562, fig|287.6615.peg.4023, fig|287.6615.peg.4414, fig|287.6615.peg.6446, fig|287.6615.peg.6338, fig|287.6615.peg.2793, fig|287.6615.peg.5418, fig|287.6615.peg.1481, fig|287.6615.peg.5360, fig|287.6615.peg.6341, fig|287.6615.peg.6339, fig|287.6615.peg.1289, fig|287.6615.peg.1922, fig|287.6615.peg.371, fig|287.6615.peg.3964, fig|287.6615.peg.1111, fig|287.6615.peg.6425, fig|287.6615.peg.3660, fig|287.6615.peg.2262, fig|287.6615.peg.6480, fig|287.6615.peg.4308, fig|287.6615.peg.376, fig|287.6615.peg.1786, fig|287.6615.peg.6209, fig|287.6615.peg.5824, fig|287.6615.peg.3396, fig|287.6615.peg.3234, fig|287.6615.peg.2980, fig|287.6615.peg.6350, fig|287.6615.peg.6096, fig|287.6615.peg.4304, fig|287.6615.peg.1290, fig|287.6615.peg.443, fig|287.6615.peg.354, fig|287.6615.peg.3995, fig|287.6615.peg.6125, fig|287.6615.peg.2795, fig|287.6615.peg.4520, fig|287.6615.peg.444, fig|287.6615.peg.1669, fig|287.6615.peg.6336, fig|287.6615.peg.4565, fig|287.6615.peg.4105, fig|287.6615.peg.5446, fig|287.6615.peg.6293, fig|287.6615.peg.43, fig|287.6615.peg.44, fig|287.6615.peg.6157, fig|287.6615.peg.1879